Roseibacterium-elongatum (paromita98/RECONSTRUCTION-OF-GENOME-SCALE-METABOLIC-MODEL): wax esters biosynthesis II
Organism: Roseicyclus elongatus
33 reactions and 1 gene.

1. Butanoate:CoA ligase (AMP-forming) (rxn00873_c0), EC 6.2.1.3
   ATP + CoA + Butyrate → PPi + H+ + AMP + Butyryl-CoA  (cytosol)
   Genes: NZ_CP004372_1_176448_174988

2. Palmitate:CoA ligase (AMP-forming) (rxn00947_c0), EC 6.2.1.3
   ATP + CoA + Palmitate → PPi + H+ + AMP + Palmitoyl-CoA  (cytosol)
   Genes: NZ_CP004372_1_176448_174988

3. FACOAL140(ISO) (rxn05247_c0), EC 6.2.1.3
   ATP + CoA + fa1 → PPi + AMP + fa1coa  (cytosol)
   Genes: NZ_CP004372_1_176448_174988

4. FACOAL150(anteiso) (rxn05248_c0), EC 6.2.1.3
   ATP + CoA + fa4 → PPi + AMP + fa4coa  (cytosol)
   Genes: NZ_CP004372_1_176448_174988

5. FACOAL150(ISO) (rxn05249_c0), EC 6.2.1.3
   ATP + CoA + fa3 → PPi + AMP + fa3coa  (cytosol)
   Genes: NZ_CP004372_1_176448_174988

6. FACOAL160(ISO) (rxn05250_c0), EC 6.2.1.3
   ATP + CoA + fa6 → PPi + AMP + fa6coa  (cytosol)
   Genes: NZ_CP004372_1_176448_174988

7. FACOAL170(anteiso) (rxn05251_c0), EC 6.2.1.3
   ATP + CoA + fa12 → PPi + AMP + fa12coa  (cytosol)
   Genes: NZ_CP004372_1_176448_174988

8. FACOAL170(ISO) (rxn05252_c0), EC 6.2.1.3
   ATP + CoA + fa11 → PPi + AMP + fa11coa  (cytosol)
   Genes: NZ_CP004372_1_176448_174988

9. acyl-coenzyme A ligase (rxn05736_c0), EC 6.2.1.3
   ATP + CoA + Myristic acid → PPi + H+ + AMP + Myristoyl-CoA  (cytosol)
   Genes: NZ_CP004372_1_176448_174988

10. fatty-acid-CoA ligase (decanoate transport via vectoral Co-A coupling) (rxn08448_c0), EC 6.2.1.3
   ATP [cytosol] + CoA [cytosol] + H+ [extracellular space] + Decanoate [extracellular space] → PPi [cytosol] + 2 H+ [cytosol] + AMP [cytosol] + Decanoyl-CoA [cytosol]
   Genes: NZ_CP004372_1_176448_174988

11. fatty-acid-CoA ligase (dodecanoate transport via vectoral Co-A coupling) (rxn08449_c0), EC 6.2.1.3
   ATP [cytosol] + CoA [cytosol] + H+ [extracellular space] + ddca [extracellular space] → PPi [cytosol] + 2 H+ [cytosol] + AMP [cytosol] + Lauroyl-CoA [cytosol]
   Genes: NZ_CP004372_1_176448_174988

12. fatty-acid-CoA ligase (tetradecanoate transport via vectoral Co-A coupling) (rxn08450_c0), EC 6.2.1.3
   ATP [cytosol] + CoA [cytosol] + H+ [extracellular space] + Myristic acid [extracellular space] → PPi [cytosol] + 2 H+ [cytosol] + AMP [cytosol] + Myristoyl-CoA [cytosol]
   Genes: NZ_CP004372_1_176448_174988

13. fatty-acid-CoA ligase (tetradecenoate transport via vectoral Co-A coupling) (rxn08451_c0), EC 6.2.1.3
   ATP [cytosol] + CoA [cytosol] + H+ [extracellular space] + tetradecenoate [extracellular space] → PPi [cytosol] + H+ [cytosol] + AMP [cytosol] + Tetradecenoyl-CoA [cytosol]
   Genes: NZ_CP004372_1_176448_174988

14. fatty-acid-CoA ligase (hexadecanoate transport via vectoral Co-A coupling) (rxn08452_c0), EC 6.2.1.3
   ATP [cytosol] + CoA [cytosol] + H+ [extracellular space] + Palmitate [extracellular space] → PPi [cytosol] + 2 H+ [cytosol] + AMP [cytosol] + Palmitoyl-CoA [cytosol]
   Genes: NZ_CP004372_1_176448_174988

15. fatty-acid-CoA ligase (hexadecenoate transport via vectoral Co-A coupling) (rxn08453_c0), EC 6.2.1.3
   ATP [cytosol] + CoA [cytosol] + H+ [extracellular space] + hexadecenoate [extracellular space] → PPi [cytosol] + H+ [cytosol] + AMP [cytosol] + Hexadecenoyl-CoA [cytosol]
   Genes: NZ_CP004372_1_176448_174988

16. fatty-acid-CoA ligase (octadecanoate transport via vectoral Co-A coupling) (rxn08454_c0), EC 6.2.1.3
   ATP [cytosol] + CoA [cytosol] + H+ [extracellular space] + ocdca [extracellular space] → PPi [cytosol] + 2 H+ [cytosol] + AMP [cytosol] + strcoa [cytosol]
   Genes: NZ_CP004372_1_176448_174988

17. fatty-acid-CoA ligase (octadecenoate transport via vectoral Co-A coupling) (rxn08455_c0), EC 6.2.1.3
   ATP [cytosol] + CoA [cytosol] + H+ [extracellular space] + octadecenoate [extracellular space] → PPi [cytosol] + H+ [cytosol] + AMP [cytosol] + Octadecenoyl-CoA [cytosol]
   Genes: NZ_CP004372_1_176448_174988

18. fatty-acid-CoA ligase (hexanoate transport via vectoral Co-A coupling) (rxn08456_c0), EC 6.2.1.3
   ATP [cytosol] + CoA [cytosol] + H+ [extracellular space] + Hexanoate [extracellular space] → PPi [cytosol] + 2 H+ [cytosol] + AMP [cytosol] + Hexanoyl-CoA [cytosol]
   Genes: NZ_CP004372_1_176448_174988

19. fatty-acid-CoA ligase (octanoate transport via vectoral Co-A coupling) (rxn08457_c0), EC 6.2.1.3
   ATP [cytosol] + CoA [cytosol] + H+ [extracellular space] + octanoate [extracellular space] → PPi [cytosol] + 2 H+ [cytosol] + AMP [cytosol] + Octanoyl-CoA [cytosol]
   Genes: NZ_CP004372_1_176448_174988

20. octanoyl-CoA ligase (rxn09444_c0), EC 6.2.1.3
   ATP + CoA + octanoate → PPi + H+ + AMP + Octanoyl-CoA  (cytosol)
   Genes: NZ_CP004372_1_176448_174988

21. fatty-acid--CoA ligase (octadecynoate) (rxn09447_c0), EC 6.2.1.3
   ATP + CoA + octadecynoate → PPi + AMP + Octadecynoyl-CoA  (cytosol)
   Genes: NZ_CP004372_1_176448_174988

22. acyl-coenzyme A ligase (rxn09449_c0), EC 6.2.1.3
   ATP + CoA + ocdca → PPi + H+ + AMP + strcoa  (cytosol)
   Genes: NZ_CP004372_1_176448_174988

23. acyl-coenzyme A ligase (rxn09452_c0), EC 6.2.1.3
   ATP + CoA + ddca → PPi + H+ + AMP + Lauroyl-CoA  (cytosol)
   Genes: NZ_CP004372_1_176448_174988

24. fatty-acid--CoA ligase (decanoate), peroxisomal (rxn09453_c0), EC 6.2.1.3
   ATP + CoA + Decanoate → PPi + H+ + AMP + Decanoyl-CoA  (cytosol)
   Genes: NZ_CP004372_1_176448_174988

25. fatty-acid--CoA ligase (Iso-C16:1) (rxn10019_c0), EC 6.2.1.3
   ATP + CoA + Fatty acid (Iso-C16:1) ⇌ PPi + H+ + AMP + Iso-C16:1 CoA  (cytosol)
   Genes: NZ_CP004372_1_176448_174988

26. fatty-acid--CoA ligase (anteiso-C17:1) (rxn10020_c0), EC 6.2.1.3
   ATP + CoA + Fatty acid (Anteiso-C17:1) ⇌ PPi + H+ + AMP + Anteiso-C17:1 CoA  (cytosol)
   Genes: NZ_CP004372_1_176448_174988

27. fatty-acid--CoA ligase (Iso-C17:1) (rxn10021_c0), EC 6.2.1.3
   ATP + CoA + Fatty acid (Iso-C17:1) ⇌ PPi + H+ + AMP + Iso-C17:1 CoA  (cytosol)
   Genes: NZ_CP004372_1_176448_174988

28. fatty-acid--CoA ligase (Iso-C14:0) (rxn10404_c0), EC 6.2.1.3
   ATP + CoA + fa1 → PPi + AMP + Iso-C14:0 CoA  (cytosol)
   Genes: NZ_CP004372_1_176448_174988

29. fatty-acid--CoA ligase (anteiso-C15:0) (rxn10405_c0), EC 6.2.1.3
   ATP + CoA + fa4 → PPi + AMP + Anteiso-C15:0 CoA  (cytosol)
   Genes: NZ_CP004372_1_176448_174988

30. fatty-acid--CoA ligase (Iso-C15:0) (rxn10406_c0), EC 6.2.1.3
   ATP + CoA + fa3 → PPi + AMP + Iso-C15:0 CoA  (cytosol)
   Genes: NZ_CP004372_1_176448_174988

31. fatty-acid--CoA ligase (Iso-C16:0) (rxn10407_c0), EC 6.2.1.3
   ATP + CoA + fa6 → PPi + AMP + Iso-C16:0 CoA  (cytosol)
   Genes: NZ_CP004372_1_176448_174988

32. fatty-acid--CoA ligase (Iso-C17:0) (rxn10409_c0), EC 6.2.1.3
   ATP + CoA + fa11 → PPi + AMP + Iso-C17:0 CoA  (cytosol)
   Genes: NZ_CP004372_1_176448_174988

33. acyl coa transferase (c18:1(c9)) (rxn12282_c0), EC 6.2.1.3
   ATP + CoA + Oleate → PPi + H+ + AMP + cis-octadec-9-enoyl-coa  (cytosol)
   Genes: NZ_CP004372_1_176448_174988